Metabolic pathways - Bartonella schoenbuchensis (part 3 of 3)
KEGG pathway bsch01100
Organism: Bartonella schoenbuchensis (Prokaryotes > Bacteria > Alphaproteobacteria > Bartonella)
Derived from the reference map by orthology, which does not show that the pathway is active here.
Only part of this genome's gene assignments is listed here.

Further reactions:
- 1-Deoxy-D-xylulose 5-phosphate + Iminoglycine + Thiocarboxy-[sulfur-carrier protein] <=> 2-[(2R,5Z)-2-Carboxy-4-methylthiazol-5(2H)-ylidene]ethyl phosphate. 1-Deoxy-D-xylulose 5-phosphate + Iminoglycine + Thiocarboxy-[sulfur-carrier protein] <=> 2-[(2R,5Z)-2-Carboxy-4-methylthiazol-5(2H)-ylidene]ethyl phosphate + Sulfur-carrier protein + 2 H2O (R10247, EC 2.8.1.10). Catalysed by thiazole synthase: AAJP84_03385.
- Aminoimidazole ribotide <=> 4-Amino-2-methyl-5-(phosphooxymethyl)pyrimidine. Aminoimidazole ribotide + S-Adenosyl-L-methionine <=> 4-Amino-2-methyl-5-(phosphooxymethyl)pyrimidine + 5'-Deoxyadenosine + L-Methionine + Formate + CO (R03472, EC 4.1.99.17). Catalysed by phosphomethylpyrimidine synthase: thiC (AAJP84_03370).
- Demethylmenaquinol <=> Menaquinol. Demethylmenaquinol + S-Adenosyl-L-methionine <=> Menaquinol + S-Adenosyl-L-homocysteine (R09736, EC 2.1.1.163). Catalysed by demethylmenaquinone methyltransferase / 2-methoxy-6-polyprenyl-1,4-benzoquinol methylase: ubiE.
- Dimethylbenzimidazole <=> N1-(5-Phospho-alpha-D-ribosyl)-5,6-dimethylbenzimidazole. Nicotinate D-ribonucleotide + Dimethylbenzimidazole <=> Nicotinate + N1-(5-Phospho-alpha-D-ribosyl)-5,6-dimethylbenzimidazole + H+ (R04148, EC 2.4.2.21). Catalysed by nicotinate-nucleotide--dimethylbenzimidazole phosphoribosyltransferase: cobT (AAJP84_02230).
- (Z)-But-2-ene-1,2,3-tricarboxylate <=> (2S,3R)-3-Hydroxybutane-1,2,3-tricarboxylate. (2S,3R)-3-Hydroxybutane-1,2,3-tricarboxylate <=> (Z)-But-2-ene-1,2,3-tricarboxylate + H2O (R04425, EC 4.2.1.99). Catalysed by aconitate hydratase A / 2-methylisocitrate dehydratase: acnA.
- 3-Methyl-2-oxobutanoic acid <=> 2-Dehydropantoate. 5,10-Methylenetetrahydrofolate + 3-Methyl-2-oxobutanoic acid + H2O <=> Tetrahydrofolate + 2-Dehydropantoate (R01226, EC 2.1.2.11). Catalysed by 3-methyl-2-oxobutanoate hydroxymethyltransferase: panB (AAJP84_03250), panB (AAJP84_03255).
- D-Glucose 1-phosphate <=> UDP-glucose. UTP + D-Glucose 1-phosphate <=> Diphosphate + UDP-glucose (R00289, EC 2.7.7.9). Catalysed by UTP--glucose-1-phosphate uridylyltransferase: galU (AAJP84_03925).
- O-Phospho-4-hydroxy-L-threonine <=> 2-Amino-3-oxo-4-phosphonooxybutyrate. O-Phospho-4-hydroxy-L-threonine + NAD+ <=> 2-Amino-3-oxo-4-phosphonooxybutyrate + NADH + H+ (R05681, EC 1.1.1.262). Catalysed by 4-hydroxythreonine-4-phosphate dehydrogenase: pdxA (AAJP84_03120).
- 2-Amino-3-oxo-4-phosphonooxybutyrate <=> 3-Amino-2-oxopropyl phosphate. 2-Amino-3-oxo-4-phosphonooxybutyrate <=> 3-Amino-2-oxopropyl phosphate + CO2 (R07406, EC 1.1.1.262). Catalysed by 4-hydroxythreonine-4-phosphate dehydrogenase: pdxA.
- Pyridoxine phosphate <=> Pyridoxal phosphate. Pyridoxine phosphate + Oxygen <=> Hydrogen peroxide + Pyridoxal phosphate (R00278, EC 1.4.3.5). Catalysed by pyridoxamine 5'-phosphate oxidase: pdxH (AAJP84_03635).
- Adenosine <=> Inosine. Adenosine + H2O <=> Inosine + Ammonia (R01560, EC 3.5.4.4). Catalysed by purine-nucleoside/S-methyl-5'-thioadenosine phosphorylase / adenosine deaminase: pgeF.
- Inosine <=> Hypoxanthine. Inosine + Orthophosphate <=> Hypoxanthine + alpha-D-Ribose 1-phosphate (R01863, EC 2.4.2.1). Catalysed by purine-nucleoside/S-methyl-5'-thioadenosine phosphorylase / adenosine deaminase: pgeF.
- L-Glutamine <=> Carbamoyl phosphate. 2 ATP + L-Glutamine + HCO3- + H2O <=> 2 ADP + Orthophosphate + L-Glutamate + Carbamoyl phosphate (R00575, EC 6.3.5.5). Catalysed by carbamoyl-phosphate synthase large subunit: carB (AAJP84_00435); carbamoyl-phosphate synthase small subunit: carA (AAJP84_00445).
- Orotate + 5-Phospho-alpha-D-ribose 1-diphosphate <=> Orotidine 5'-phosphate. Orotidine 5'-phosphate + Diphosphate <=> Orotate + 5-Phospho-alpha-D-ribose 1-diphosphate (R01870, EC 2.4.2.10). Catalysed by orotate phosphoribosyltransferase: pyrE (AAJP84_03295).
- Orotidine 5'-phosphate <=> UMP. Orotidine 5'-phosphate <=> UMP + CO2 (R00965, EC 4.1.1.23). Catalysed by orotidine-5'-phosphate decarboxylase: pyrF (AAJP84_00125).
- L-Histidine <=> Urocanate. L-Histidine <=> Urocanate + Ammonia (R01168, EC 4.3.1.3). Catalysed by histidine ammonia-lyase: hutH (AAJP84_02610).
- L-Threonine <=> 2-Oxobutanoate. L-Threonine <=> 2-Oxobutanoate + Ammonia (R00996, EC 4.3.1.19). Catalysed by threonine dehydratase: ilvA (AAJP84_01535).
- (2R)-3-Sulfolactate <=> 3-Sulfopyruvate. (2R)-3-Sulfolactate + NAD+ <=> 3-Sulfopyruvate + NADH + H+ (R07136, EC 1.1.1.37). Catalysed by malate dehydrogenase: mdh.
- (R)-Pantoate + beta-Alanine <=> Pantothenate. ATP + (R)-Pantoate + beta-Alanine <=> AMP + Diphosphate + Pantothenate (R02473, EC 6.3.2.1). Catalysed by pantoate--beta-alanine ligase: panC (AAJP84_03260).
- O-Phospho-L-homoserine <=> L-Threonine. O-Phospho-L-homoserine + H2O <=> L-Threonine + Orthophosphate (R01466, EC 4.2.3.1). Catalysed by threonine synthase: thrC (AAJP84_03545).
- L-Serine <=> Pyruvate. L-Serine <=> Pyruvate + Ammonia (R00220, EC 4.3.1.17, 4.3.1.19). Catalysed by L-serine dehydratase: AAJP84_02795; threonine dehydratase: ilvA.
- 1D-myo-Inositol 3-phosphate <=> myo-Inositol. 1D-myo-Inositol 3-phosphate + H2O <=> myo-Inositol + Orthophosphate (R01187, EC 3.1.3.25). Catalysed by myo-inositol-1(or 4)-monophosphatase: AAJP84_05940.
- L-Glutamate <=> L-Glutamyl 5-phosphate. ATP + L-Glutamate <=> ADP + L-Glutamyl 5-phosphate (R00239, EC 2.7.2.11). Catalysed by glutamate 5-kinase: proB (AAJP84_04005).
- N-Acetylmuramate <=> N-Acetylmuramic acid alpha-1-phosphate. N-Acetylmuramate + ATP <=> N-Acetylmuramic acid alpha-1-phosphate + ADP (R11024, EC 2.7.1.221). Catalysed by N-acetylmuramate 1-kinase: tsaE (AAJP84_05110).
- CDP-diacylglycerol <=> Phosphatidylserine. CDP-diacylglycerol + L-Serine <=> CMP + Phosphatidylserine (R01800, EC 2.7.8.8). Catalysed by CDP-diacylglycerol---serine O-phosphatidyltransferase: pssA (AAJP84_03210).
- gamma-L-Glutamyl-L-cysteine <=> Glutathione. ATP + gamma-L-Glutamyl-L-cysteine + Glycine <=> ADP + Orthophosphate + Glutathione (R00497, EC 6.3.2.3). Catalysed by glutathione synthase: gshB (AAJP84_04490).
- Ubiquinone + NADH + H+ => Ubiquinol + NAD+. Ubiquinone + NADH + H+ + 4 H+ <=> Ubiquinol + NAD+ + 4 H+ (R11945, EC 7.1.1.2). Catalysed by NADH-quinone oxidoreductase subunit C: AAJP84_01965; NADH-quinone oxidoreductase subunit E: nuoE (AAJP84_01955); NADH-quinone oxidoreductase subunit F: nuoF (AAJP84_01950); NADH-quinone oxidoreductase subunit G: nuoG (AAJP84_01945); NADH-quinone oxidoreductase subunit H: nuoH (AAJP84_01940); NADH-quinone oxidoreductase subunit I: nuoI (AAJP84_01935); NADH-quinone oxidoreductase subunit K: nuoK (AAJP84_01925); NADH-quinone oxidoreductase subunit L: nuoL (AAJP84_01920); NADH-quinone oxidoreductase subunit N: nuoN (AAJP84_01910).
- 2-Oxoadipate <=> Glutaryl-CoA. 2-Oxoadipate + CoA + NAD+ <=> Glutaryl-CoA + CO2 + NADH + H+ (R01933, EC 1.2.1.-). Catalysed by dihydrolipoyl dehydrogenase: lpdA; 2-oxoglutarate dehydrogenase E2 component (dihydrolipoamide succinyltransferase): odhB.
- Malonyl-[acyl-carrier protein] + Hexadecanoyl-[acp] <=> 3-Oxostearoyl-[acp]. Hexadecanoyl-[acp] + Malonyl-[acyl-carrier protein] <=> 3-Oxostearoyl-[acp] + Acyl-carrier protein + CO2 (R07762, EC 2.3.1.41). Catalysed by 3-oxoacyl-[acyl-carrier-protein] synthase I: fabB.
- 3-Oxostearoyl-[acp] <=> (3R)-3-Hydroxyoctadecanoyl-[acyl-carrier protein]. 3-Oxostearoyl-[acp] + NADPH + H+ <=> (3R)-3-Hydroxyoctadecanoyl-[acyl-carrier protein] + NADP+ (R07763, EC 1.1.1.100). Catalysed by 3-oxoacyl-[acyl-carrier protein] reductase: fabG.
- (3R)-3-Hydroxyoctadecanoyl-[acyl-carrier protein] <=> (2E)-Octadecenoyl-[acp]. (3R)-3-Hydroxyoctadecanoyl-[acyl-carrier protein] <=> (2E)-Octadecenoyl-[acp] + H2O (R07764, EC 2.3.1.-, 4.2.1.-). Catalysed by 3-hydroxyacyl-[acyl-carrier-protein] dehydratase: fabZ.
- (2E)-Octadecenoyl-[acp] <=> Octadecanoyl-[acyl-carrier protein]. (2E)-Octadecenoyl-[acp] + NADH + H+ <=> Octadecanoyl-[acyl-carrier protein] + NAD+ (R07765, EC 1.3.1.9). Catalysed by enoyl-[acyl-carrier protein] reductase I: fabI.
- CoA <=> Acyl-carrier protein. CoA + Apo-[acyl-carrier protein] <=> Adenosine 3',5'-bisphosphate + Acyl-carrier protein (R01625, EC 2.7.8.7). Catalysed by holo-[acyl-carrier protein] synthase: acpS (AAJP84_03285).
- Pantetheine 4'-phosphate <=> Dephospho-CoA. Dephospho-CoA + H2O <=> Pantetheine 4'-phosphate + AMP (R03036, EC 3.6.1.9). Catalysed by nucleoside triphosphate diphosphatase: mazG (AAJP84_02460).
- L-Glutamate <=> L-Glutamine. L-Glutamine + H2O <=> L-Glutamate + Ammonia (R00256, EC 3.5.1.2, 6.3.5.5). Catalysed by carbamoyl-phosphate synthase large subunit: carB; carbamoyl-phosphate synthase small subunit: carA; phosphoribosylformylglycinamidine synthase subunit PurQ / glutaminase: purQ.
- L-Glutamate <=> D-Glutamate (R00260, EC 5.1.1.3). Catalysed by glutamate racemase: murI (AAJP84_02090).
- Pyruvate <=> (S)-Lactate. (S)-Lactate + 2 Ferricytochrome c <=> Pyruvate + 2 Ferrocytochrome c + 2 H+ (R00196, EC 1.1.2.3). Catalysed by L-lactate dehydrogenase (cytochrome): lldD (AAJP84_04340).
- alpha-D-Ribose 1,2-cyclic phosphate 5-phosphate <=> D-Ribose 1,5-bisphosphate. alpha-D-Ribose 1,2-cyclic phosphate 5-phosphate + H2O <=> D-Ribose 1,5-bisphosphate (R10205, EC 3.1.4.55). Catalysed by phosphoribosyl 1,2-cyclic phosphate phosphodiesterase: AAJP84_02035.
- Pyruvate <=> Acetyl-CoA. Pyruvate + CoA + NAD+ <=> Acetyl-CoA + CO2 + NADH + H+ (R00209, EC 1.2.1.104). Catalysed by pyruvate dehydrogenase E1 component subunit alpha: pdhA (AAJP84_02980); dihydrolipoyl dehydrogenase: lpdA; pyruvate dehydrogenase E2 component (dihydrolipoyllysine-residue acetyltransferase): AAJP84_02970.
- Phosphoenolpyruvate <=> Pyruvate. Nucleoside triphosphate + Pyruvate <=> NDP + Phosphoenolpyruvate (R02320, EC 2.7.1.40). Catalysed by pyruvate kinase: pyk.
- 2-Oxoglutarate <=> Succinyl-CoA. 2-Oxoglutarate + CoA + NAD+ <=> Succinyl-CoA + CO2 + NADH + H+ (R08549, EC 1.2.1.105). Catalysed by dihydrolipoyl dehydrogenase: lpdA; 2-oxoglutarate dehydrogenase E2 component (dihydrolipoamide succinyltransferase): odhB.
- D-Glutamate <=> D-Glutamine. D-Glutamine + H2O <=> D-Glutamate + Ammonia (R01579, EC 3.5.1.2). Catalysed by phosphoribosylformylglycinamidine synthase subunit PurQ / glutaminase: purQ.
- Itaconate <=> Itaconyl-CoA. ATP + Itaconate + CoA <=> ADP + Orthophosphate + Itaconyl-CoA (R02404, EC 6.2.1.5). Catalysed by succinyl-CoA synthetase alpha subunit: sucD; succinyl-CoA synthetase beta subunit: sucC.
- GTP <=> GMP. GTP + H2O <=> GMP + Diphosphate (R00426, EC 3.6.1.9). Catalysed by nucleoside triphosphate diphosphatase: mazG.
- Guanosine 3'-diphosphate 5'-triphosphate <=> Guanosine 3',5'-bis(diphosphate). Guanosine 3'-diphosphate 5'-triphosphate + H2O <=> Guanosine 3',5'-bis(diphosphate) + Orthophosphate (R03409, EC 3.6.1.11, 3.6.1.40). Catalysed by exopolyphosphatase / guanosine-5'-triphosphate,3'-diphosphate pyrophosphatase: ppx (AAJP84_01075).
- GDP <=> GTP. GTP + Pyruvate <=> GDP + Phosphoenolpyruvate (R00430, EC 2.7.1.40). Catalysed by pyruvate kinase: pyk.
- dGTP <=> dGMP. dGTP + H2O <=> dGMP + Diphosphate (R01855, EC 3.6.1.-). Catalysed by XTP/dITP diphosphohydrolase: rdgB (AAJP84_05015).
- Deoxyguanosine <=> dGMP. dGMP + H2O <=> Deoxyguanosine + Orthophosphate (R01968, EC 3.1.3.89). Catalysed by 5'-nucleotidase: AAJP84_03245.
- Tetrahydrofolate <=> 10-Formyltetrahydrofolate. L-Methionyl-tRNA + 10-Formyltetrahydrofolate <=> Tetrahydrofolate + N-Formylmethionyl-tRNA (R03940, EC 2.1.2.9). Catalysed by methionyl-tRNA formyltransferase: fmt (AAJP84_04940).
- Tetrahydrofolate <=> 5,10-Methenyltetrahydrofolate. 5'-Phosphoribosylglycinamide + 5,10-Methenyltetrahydrofolate + H2O <=> 5'-Phosphoribosyl-N-formylglycinamide + Tetrahydrofolate (R04326, EC 2.1.2.2). Catalysed by phosphoribosylglycinamide formyltransferase 1: purN.
- Adenosine <=> Adenine. Adenosine + Orthophosphate <=> Adenine + alpha-D-Ribose 1-phosphate (R01561, EC 2.4.2.1). Catalysed by purine-nucleoside/S-methyl-5'-thioadenosine phosphorylase / adenosine deaminase: pgeF.
- ATP <=> AMP. ATP + H2O <=> AMP + Diphosphate (R00087, EC 3.6.1.9). Catalysed by nucleoside triphosphate diphosphatase: mazG.
- dATP <=> dADP. dATP + Pyruvate <=> dADP + Phosphoenolpyruvate (R01138, EC 2.7.1.40). Catalysed by pyruvate kinase: pyk.
- dAMP <=> Deoxyadenosine. dAMP + H2O <=> Deoxyadenosine + Orthophosphate (R02088, EC 3.1.3.89). Catalysed by 5'-nucleotidase: AAJP84_03245.
- Dimethylallyl diphosphate <=> tRNA containing 6-isopentenyladenosine. Dimethylallyl diphosphate + tRNA adenine <=> Diphosphate + tRNA containing 6-isopentenyladenosine (R01122, EC 2.5.1.75). Catalysed by tRNA dimethylallyltransferase: miaA (AAJP84_00700).
- D-Fructose 1-phosphate <=> Glycerone phosphate. D-Fructose 1-phosphate <=> Glycerone phosphate + D-Glyceraldehyde (R02568, EC 4.1.2.13). Catalysed by fructose-bisphosphate aldolase, class I: AAJP84_05850.
- CTP <=> CMP. CTP + H2O <=> CMP + Diphosphate (R00515, EC 3.6.1.9). Catalysed by nucleoside triphosphate diphosphatase: mazG.
- CDP <=> CMP. ATP + CMP <=> ADP + CDP (R00512, EC 2.7.4.25). Catalysed by CMP/dCMP kinase: cmk (AAJP84_04850).
- dUDP <=> dUMP. ATP + dUMP <=> ADP + dUDP (R02098, EC 2.7.4.9). Catalysed by dTMP kinase: tmk.
- L-Serine <=> Dehydroalanine. L-Serine <=> Dehydroalanine + H2O (R00590, EC 4.3.1.17). Catalysed by L-serine dehydratase: AAJP84_02795.
- L-Serine <=> 5,10-Methylenetetrahydromethanopterin. L-Serine + 5,6,7,8-Tetrahydromethanopterin <=> 5,10-Methylenetetrahydromethanopterin + Glycine + H2O (R09099, EC 2.1.2.1). Catalysed by glycine hydroxymethyltransferase: glyA.
- N-Acetyl-D-glucosamine <=> N-Acetyl-alpha-D-glucosamine 1-phosphate. N-Acetyl-D-glucosamine + ATP <=> N-Acetyl-alpha-D-glucosamine 1-phosphate + ADP (R08968, EC 2.7.1.162, 2.7.1.-). Catalysed by N-acetylmuramate 1-kinase: tsaE.
- Heme <=> Heme O. Heme + H2O + trans,trans-Farnesyl diphosphate <=> Heme O + Diphosphate (R07411, EC 2.5.1.141). Catalysed by heme o synthase: cyoE (AAJP84_03585).
- UMP <=> UTP. UTP + H2O <=> UMP + Diphosphate (R00662, EC 3.6.1.9). Catalysed by nucleoside triphosphate diphosphatase: mazG.
- Inositol 1-phosphate <=> myo-Inositol. Inositol 1-phosphate + H2O <=> myo-Inositol + Orthophosphate (R01185, EC 3.1.3.25). Catalysed by myo-inositol-1(or 4)-monophosphatase: AAJP84_05940.
- 2-Polyprenyl-6-methoxy-1,4-benzoquinone <=> 2-Polyprenyl-3-methyl-6-methoxy-1,4-benzoquinone. 2-Polyprenyl-6-methoxy-1,4-benzoquinone + S-Adenosyl-L-methionine <=> 2-Polyprenyl-3-methyl-6-methoxy-1,4-benzoquinone + S-Adenosyl-L-homocysteine (R08774). Catalysed by demethylmenaquinone methyltransferase / 2-methoxy-6-polyprenyl-1,4-benzoquinol methylase: ubiE.
- Links Ubiquinol and Ubiquinone. 2 Ubiquinol + Oxygen + 8 H+ <=> 2 Ubiquinone + 2 H2O + 8 H+ (R11335, EC 7.1.1.3). Catalysed by cytochrome o ubiquinol oxidase subunit II: cyoA (AAJP84_04715); cytochrome o ubiquinol oxidase subunit I: cyoB (AAJP84_04710).
- UDP-N-acetylmuramoyl-L-alanyl-D-glutamyl-6-carboxy-L-lysyl-D-alanyl-D-alanine <=> Undecaprenyl-diphospho-N-acetylmuramoyl-L-alanyl-D-glutamyl-meso-2,6-diaminopimeloyl-D-alanyl-D-alanine. UDP-N-acetylmuramoyl-L-alanyl-D-glutamyl-6-carboxy-L-lysyl-D-alanyl-D-alanine + di-trans,poly-cis-Undecaprenyl phosphate <=> UMP + Undecaprenyl-diphospho-N-acetylmuramoyl-L-alanyl-D-glutamyl-meso-2,6-diaminopimeloyl-D-alanyl-D-alanine (R05630, EC 2.7.8.13). Catalysed by phospho-N-acetylmuramoyl-pentapeptide-transferase: mraY (AAJP84_00550).
- Undecaprenyl-diphospho-N-acetylmuramoyl-L-alanyl-D-glutamyl-meso-2,6-diaminopimeloyl-D-alanyl-D-alanine <=> Undecaprenyl-diphospho-N-acetylmuramoyl-(N-acetylglucosamine)-L-alanyl-D-glutamyl-meso-2,6-diaminopimeloyl-D-alanyl-D-alanine. Undecaprenyl-diphospho-N-acetylmuramoyl-L-alanyl-D-glutamyl-meso-2,6-diaminopimeloyl-D-alanyl-D-alanine + UDP-N-acetyl-alpha-D-glucosamine <=> Undecaprenyl-diphospho-N-acetylmuramoyl-(N-acetylglucosamine)-L-alanyl-D-glutamyl-meso-2,6-diaminopimeloyl-D-alanyl-D-alanine + UDP (R05032, EC 2.4.1.227). Catalysed by UDP-N-acetylglucosamine--N-acetylmuramyl-(pentapeptide) pyrophosphoryl-undecaprenol N-acetylglucosamine transferase: murG (AAJP84_00565).
- UDP-glucose <=> D-Glucose 1-phosphate. UDP-glucose + H2O <=> UMP + D-Glucose 1-phosphate (R00287, EC 3.6.1.9). Catalysed by nucleoside triphosphate diphosphatase: mazG.
- Nicotinate D-ribonucleotide <=> Nicotinate. Nicotinate D-ribonucleotide + Diphosphate + ADP + Orthophosphate <=> Nicotinate + 5-Phospho-alpha-D-ribose 1-diphosphate + ATP + H2O + H+ (R01724, EC 6.3.4.21). Catalysed by nicotinate phosphoribosyltransferase: pncB (AAJP84_04865).
- Nicotinate <=> Nicotinamide. Nicotinamide + H2O <=> Nicotinate + Ammonia (R01268, EC 3.5.1.19). Catalysed by nicotinamidase/pyrazinamidase: pncA (AAJP84_00505).
- Nicotinate D-ribonucleotide <=> Deamino-NAD+. Deamino-NAD+ + H2O <=> AMP + Nicotinate D-ribonucleotide (R03004, EC 3.6.1.9). Catalysed by nucleoside triphosphate diphosphatase: mazG.
- dGDP <=> dGTP. dGTP + Pyruvate <=> dGDP + Phosphoenolpyruvate (R01858, EC 2.7.1.40). Catalysed by pyruvate kinase: pyk.
- dGDP <=> dGMP. ATP + dGMP <=> ADP + dGDP (R02090, EC 2.7.4.8). Catalysed by guanylate kinase: gmk.
- dCDP <=> dCMP. ATP + dCMP <=> ADP + dCDP (R01665, EC 2.7.4.25). Catalysed by CMP/dCMP kinase: cmk.
- L-Alanine <=> D-Alanine (R00401, EC 5.1.1.1). Catalysed by alanine racemase: alr (AAJP84_07170).
- Pyridoxal phosphate <=> Pyridoxamine phosphate. Pyridoxamine phosphate + H2O + Oxygen <=> Pyridoxal phosphate + Ammonia + Hydrogen peroxide (R00277, EC 1.4.3.5). Catalysed by pyridoxamine 5'-phosphate oxidase: pdxH.
- dTTP <=> dTMP. dTTP + H2O <=> dTMP + Diphosphate (R11323, EC 3.6.1.9). Catalysed by nucleoside triphosphate diphosphatase: mazG.
- Thymidine <=> dTMP. dTMP + H2O <=> Thymidine + Orthophosphate (R01569, EC 3.1.3.89). Catalysed by 5'-nucleotidase: AAJP84_03245.
- myo-Inositol 4-phosphate <=> myo-Inositol. myo-Inositol 4-phosphate + H2O <=> myo-Inositol + Orthophosphate (R01186, EC 3.1.3.25). Catalysed by myo-inositol-1(or 4)-monophosphatase: AAJP84_05940.
- sn-Glycerol 3-phosphate <=> Glycerone phosphate. sn-Glycerol 3-phosphate + FAD <=> Glycerone phosphate + FADH2 (R00848, EC 1.1.5.3). Catalysed by glycerol-3-phosphate dehydrogenase: glpD (AAJP84_02240).
- sn-Glycerol 3-phosphate <=> 1-Acyl-sn-glycerol 3-phosphate. Acyl phosphate + sn-Glycerol 3-phosphate <=> 1-Acyl-sn-glycerol 3-phosphate + Orthophosphate (R12241, EC 2.3.1.275). Catalysed by acyl phosphate:glycerol-3-phosphate acyltransferase: plsY (AAJP84_02190).
- CDP-diacylglycerol <=> Phosphatidylglycerophosphate. CDP-diacylglycerol + sn-Glycerol 3-phosphate <=> CMP + Phosphatidylglycerophosphate (R01801, EC 2.7.8.5). Catalysed by CDP-diacylglycerol---glycerol-3-phosphate 3-phosphatidyltransferase: pgsA (AAJP84_03070).
- D-Glucose 6-phosphate <=> D-Fructose 6-phosphate (R00771, EC 5.3.1.9). Catalysed by glucose-6-phosphate isomerase: pgi.
- Cys-Gly <=> Glycine + L-Cysteine. Cys-Gly + H2O <=> L-Cysteine + Glycine (R00899, EC 3.4.11.2). Catalysed by aminopeptidase N: pepN (AAJP84_03405).
- R-S-Cysteinylglycine <=> S-Substituted L-cysteine. R-S-Cysteinylglycine + H2O <=> S-Substituted L-cysteine + Glycine (R04951, EC 3.4.11.2). Catalysed by aminopeptidase N: pepN.
- Glutathione disulfide <=> Glutathione. 2 Glutathione + NADP+ <=> Glutathione disulfide + NADPH + H+ (R00115, EC 1.8.1.7). Catalysed by glutathione reductase (NADPH): gor (AAJP84_02645).
- ITP <=> IMP. ITP + H2O <=> IMP + Diphosphate (R00720, EC 3.6.1.66). Catalysed by XTP/dITP diphosphohydrolase: rdgB; nucleoside triphosphate diphosphatase: mazG.
- ITP <=> IDP. ATP + IDP <=> ADP + ITP (R00722, EC 2.7.4.6). Catalysed by nucleoside-diphosphate kinase: ndk.
- Acyl-[acyl-carrier protein] <=> trans-2,3-Dehydroacyl-[acyl-carrier protein]. Acyl-[acyl-carrier protein] + NADP+ <=> trans-2,3-Dehydroacyl-[acyl-carrier protein] + NADPH + H+ (R01404, EC 1.3.1.10). Catalysed by enoyl-[acyl-carrier protein] reductase I: fabI.
- Deoxycytidine <=> dCMP. dCMP + H2O <=> Deoxycytidine + Orthophosphate (R01664, EC 3.1.3.89). Catalysed by 5'-nucleotidase: AAJP84_03245.
- Pyridoxal <=> Pyridoxamine. Pyridoxamine + H2O + Oxygen <=> Pyridoxal + Ammonia + Hydrogen peroxide (R01710, EC 1.4.3.5). Catalysed by pyridoxamine 5'-phosphate oxidase: pdxH.
- Pyridoxal <=> Pyridoxine. Pyridoxine + Oxygen <=> Pyridoxal + Hydrogen peroxide (R01711, EC 1.4.3.5). Catalysed by pyridoxamine 5'-phosphate oxidase: pdxH.
- Nicotinamide D-ribonucleotide <=> NAD+. NAD+ + H2O <=> AMP + Nicotinamide D-ribonucleotide (R00103, EC 3.6.1.9). Catalysed by nucleoside triphosphate diphosphatase: mazG.
- Deoxyuridine <=> dUMP. dUMP + H2O <=> Deoxyuridine + Orthophosphate (R02102, EC 3.1.3.89). Catalysed by 5'-nucleotidase: AAJP84_03245.
- beta-D-Fructose 6-phosphate <=> alpha-D-Glucose 6-phosphate. alpha-D-Glucose 6-phosphate <=> beta-D-Fructose 6-phosphate (R02740, EC 5.3.1.9). Catalysed by glucose-6-phosphate isomerase: pgi.
- 3-Oxoacyl-[acyl-carrier protein] <=> (3R)-3-Hydroxyacyl-[acyl-carrier protein]. (3R)-3-Hydroxyacyl-[acyl-carrier protein] + NADP+ <=> 3-Oxoacyl-[acyl-carrier protein] + NADPH + H+ (R02767, EC 1.1.1.100). Catalysed by 3-oxoacyl-[acyl-carrier protein] reductase: fabG.
- (3R)-3-Hydroxyacyl-[acyl-carrier protein] <=> trans-2,3-Dehydroacyl-[acyl-carrier protein]. (3R)-3-Hydroxyacyl-[acyl-carrier protein] <=> trans-2,3-Dehydroacyl-[acyl-carrier protein] + H2O (R10208, EC 4.2.1.59). Catalysed by 3-hydroxyacyl-[acyl-carrier protein] dehydratase / trans-2-decenoyl-[acyl-carrier protein] isomerase: fabA; 3-hydroxyacyl-[acyl-carrier-protein] dehydratase: fabZ.
- UDP-N-acetylmuramoyl-L-alanine <=> UDP-N-acetylmuramoyl-L-alanyl-D-glutamate. ATP + UDP-N-acetylmuramoyl-L-alanine + D-Glutamate <=> ADP + Orthophosphate + UDP-N-acetylmuramoyl-L-alanyl-D-glutamate (R02783, EC 6.3.2.9). Catalysed by UDP-N-acetylmuramoylalanine--D-glutamate ligase: murD (AAJP84_00555).
- UDPMurNAc(oyl-L-Ala-D-gamma-Glu-L-Lys-D-Ala-D-Ala) <=> MurAc(oyl-L-Ala-D-gamma-Glu-L-Lys-D-Ala-D-Ala)-diphospho-undecaprenol. UDPMurNAc(oyl-L-Ala-D-gamma-Glu-L-Lys-D-Ala-D-Ala) + di-trans,poly-cis-Undecaprenyl phosphate <=> UMP + MurAc(oyl-L-Ala-D-gamma-Glu-L-Lys-D-Ala-D-Ala)-diphospho-undecaprenol (R05629, EC 2.7.8.13). Catalysed by phospho-N-acetylmuramoyl-pentapeptide-transferase: mraY.
- MurAc(oyl-L-Ala-D-gamma-Glu-L-Lys-D-Ala-D-Ala)-diphospho-undecaprenol <=> Undecaprenyl-diphospho-N-acetylmuramoyl-(N-acetylglucosamine)-L-alanyl-gamma-D-glutamyl-L-lysyl-D-alanyl-D-alanine. MurAc(oyl-L-Ala-D-gamma-Glu-L-Lys-D-Ala-D-Ala)-diphospho-undecaprenol + UDP-N-acetyl-alpha-D-glucosamine <=> Undecaprenyl-diphospho-N-acetylmuramoyl-(N-acetylglucosamine)-L-alanyl-gamma-D-glutamyl-L-lysyl-D-alanyl-D-alanine + UDP (R05662, EC 2.4.1.227). Catalysed by UDP-N-acetylglucosamine--N-acetylmuramyl-(pentapeptide) pyrophosphoryl-undecaprenol N-acetylglucosamine transferase: murG.
- XTP <=> Xanthosine 5'-phosphate. XTP + H2O <=> Xanthosine 5'-phosphate + Diphosphate (R02720, EC 3.6.1.66). Catalysed by XTP/dITP diphosphohydrolase: rdgB.
- Pantetheine <=> Pantetheine 4'-phosphate. ATP + Pantetheine <=> ADP + Pantetheine 4'-phosphate (R02971, EC 2.7.1.33). Catalysed by type I pantothenate kinase: coaA.
- UDP-N-acetylmuramoyl-L-alanine <=> UDP-N-acetylmuramate. ATP + UDP-N-acetylmuramate + L-Alanine <=> ADP + Orthophosphate + UDP-N-acetylmuramoyl-L-alanine (R03193, EC 6.3.2.8). Catalysed by UDP-N-acetylmuramate--alanine ligase: murC (AAJP84_00570).
- Carbamate <=> Carbamoyl phosphate. ATP + Carbamate <=> ADP + Carbamoyl phosphate (R01395, EC 6.3.5.5). Catalysed by carbamoyl-phosphate synthase large subunit: carB; carbamoyl-phosphate synthase small subunit: carA.
- Glutaminyl-tRNA <=> L-Glutamyl-tRNA(Gln). Glutaminyl-tRNA + L-Glutamate + Orthophosphate + ADP <=> L-Glutamyl-tRNA(Gln) + L-Glutamine + ATP + H2O (R03905, EC 6.3.5.7). Catalysed by aspartyl-tRNA(Asn)/glutamyl-tRNA(Gln) amidotransferase subunit A: gatA (AAJP84_02160); aspartyl-tRNA(Asn)/glutamyl-tRNA(Gln) amidotransferase subunit B: gatB (AAJP84_02890); aspartyl-tRNA(Asn)/glutamyl-tRNA(Gln) amidotransferase subunit C: gatC (AAJP84_02165).
- L-Selenomethionine <=> Selenomethionyl-tRNA(Met). ATP + L-Selenomethionine + tRNA(Met) <=> AMP + Diphosphate + Selenomethionyl-tRNA(Met) (R04773, EC 6.1.1.10). Catalysed by methionyl-tRNA synthetase: metG (AAJP84_02045).
- gamma-L-Glutamyl-L-2-aminobutyrate <=> Ophthalmate. ATP + gamma-L-Glutamyl-L-2-aminobutyrate + Glycine <=> ADP + Orthophosphate + Ophthalmate (R10994, EC 6.3.2.3). Catalysed by glutathione synthase: gshB.
- Acyl-[acyl-carrier protein] <=> Acyl phosphate. Acyl-[acyl-carrier protein] + Orthophosphate <=> Acyl phosphate + Acyl-carrier protein (R12240, EC 2.3.1.274). Catalysed by phosphate acyltransferase: plsX (AAJP84_02355).
- Acyl-[acyl-carrier protein] + Malonyl-[acyl-carrier protein] <=> 3-Oxoacyl-[acyl-carrier protein] + CO2 + Acyl-carrier protein (R02768, EC 2.3.1.41). Catalysed by 3-oxoacyl-[acyl-carrier-protein] synthase I: fabB.

Other genes on the map:
- atpA (AAJP84_05715): F-type H+/Na+-transporting ATPase subunit alpha [K02111; EC 7.1.2.2, 7.2.2.1]
- atpD (AAJP84_05725): F-type H+/Na+-transporting ATPase subunit beta [K02112; EC 7.1.2.2, 7.2.2.1]
- atpC (AAJP84_05730): F-type H+-transporting ATPase subunit epsilon [K02114]
- AAJP84_05720: F0F1 ATP synthase subunit gamma [K02115]
- cyoD (AAJP84_04700): cytochrome o ubiquinol oxidase subunit IV [K02300]
- AAJP84_01850: penicillin-binding protein 1A [K05366; EC 2.4.99.28, 3.4.16.4]

Modules complete in this genome:
- Shikimate pathway, phosphoenolpyruvate + erythrose-4P => chorismate (M00022)
- Ornithine biosynthesis, glutamate => ornithine (M00028)
- De novo purine biosynthesis, PRPP + glutamine => IMP (M00048)
- Adenine ribonucleotide biosynthesis, IMP => ADP,ATP (M00049)
- Deoxyribonucleotide biosynthesis, ADP/GDP/CDP/UDP => dATP/dGTP/dCTP/dUTP (M00053)
- NADH:quinone oxidoreductase, prokaryotes (M00144)
- Succinate dehydrogenase, prokaryotes (M00149)
- Citrate cycle, first carbon oxidation, oxaloacetate => 2-oxoglutarate (M00010)
- Citrate cycle, second carbon oxidation, 2-oxoglutarate => oxaloacetate (M00011)
- Glycolysis, core module involving three-carbon compounds (M00002)
- Proline biosynthesis, glutamate => proline (M00015)
- Lysine biosynthesis, succinyl-DAP pathway, aspartate => lysine (M00016)
- Coenzyme A biosynthesis, pantothenate => CoA (M00120)
- Glycine cleavage system (M00621)
- F-type ATPase, prokaryotes and chloroplasts (M00157)
- Fatty acid biosynthesis, elongation (M00083)
- Phosphatidylethanolamine (PE) biosynthesis, PA => PS => PE (M00093)
- CAM (Crassulacean acid metabolism), light (M00169)
- Lipoic acid biosynthesis, plants and bacteria, octanoyl-ACP => dihydrolipoyl-E2/H (M00881)
- Pyrimidine deoxyribonucleotide biosynthesis, UDP => dTTP (M00938)
- UDP-GlcNAc biosynthesis, prokaryotes, Fru-6P => UDP-GlcNAc (M00909)
- UDP-MurNAc biosynthesis, Fru-6P => UDP-MurNAc (M00995)
